Lactobacillus brevis (jmcamza/biotech-strains-gems): Vitamins and Cofactor Biosynthesis
Organism: Levilactobacillus brevis
4 reactions and 2 genes.
The model file names no subsystems; reactions are grouped by the subsystem or pathway that their identifiers have in BiGG, VMH, KEGG or MetaCyc, so a group may be only a fragment of its pathway.

1. Hydroxymethylpyrimidine kinase (CTP)
   4-Amino-5-hydroxymethyl-2-methylpyrimidine + CTP => 4-Amino-2-methyl-5-phosphomethylpyrimidine + CDP + H+  (cytosol)
   Genes: WP_081277076.1

2. Hydroxymethylpyrimidine kinase (UTP)
   4-Amino-5-hydroxymethyl-2-methylpyrimidine + UTP => 4-Amino-2-methyl-5-phosphomethylpyrimidine + H+ + UDP  (cytosol)
   Genes: WP_081277076.1

3. Hydroxymethylpyrimidine kinase (GTP)
   4-Amino-5-hydroxymethyl-2-methylpyrimidine + GTP => 4-Amino-2-methyl-5-phosphomethylpyrimidine + GDP + H+  (cytosol)
   Genes: WP_081277076.1

4. Phosphopantothenate-cysteine ligase, EC 6.3.2.5
   D-4'-Phosphopantothenate + CTP + L-Cysteine => N-((R)-4-Phosphopantothenoyl)-L-cysteine + CDP + H+ + Phosphate  (cytosol)
   Genes: coaBC

Genes: WP_081277076.1, coaBC